Methane metabolism in Streptococcus pneumoniae serotype 19F (strain G54)
Subsystem of Path2Models BMID000000140960, a genome-scale metabolic model of Streptococcus pneumoniae serotype 19F (strain G54). It holds 19 reactions and 31 genes.
The model assigns no subsystems; reactions are grouped by the KEGG pathway of their KEGG reaction, so a group may be only a fragment of its pathway. Arrows are two-way because the pipeline did not curate directions.

1. D-fructose-1,6-bisphosphate D-glyceraldehyde-3-phosphate-lyase (glycerone-phosphate-forming) (MNXR2184_i), EC 4.1.2.13
   D-fructofuranose 1,6-bisphosphate(4-) <=> D-glyceraldehyde 3-phosphate + glycerone phosphate  (intracellular)
   Genes: SPG_0549 or MetaCyc_GCA3_549_MONOMER

2. ATP:glycerone phosphotransferase (MNXR1537_i), EC 2.7.1.29
   H(+) + ADP + glycerone phosphate <=> ATP + glycerone  (intracellular)

3. ATP:D-fructose-6-phosphate 1-phosphotransferase (MNXR39694_i), EC 2.7.1.11
   H(+) + D-fructofuranose 1,6-bisphosphate(4-) + ADP <=> ATP + beta-D-fructofuranose 6-phosphate(2-)  (intracellular)
   Genes: SPG_0822 or MetaCyc_GCA3_822_MONOMER

4. D-Fructose-1,6-bisphosphate 1-phosphohydrolase (MNXR39683_i), EC 3.1.3.11
   H2O + D-fructofuranose 1,6-bisphosphate(4-) <=> beta-D-fructofuranose 6-phosphate(2-) + phosphate  (intracellular)
   Genes: SPG_0822

5. O-phospho-L-serine phosphohydrolase (MNXR4486_i), EC 3.1.3.2, 3.1.3.26, 3.1.3.3, 3.1.3.8
   H2O + O-phospho-L-serine <=> L-serine + phosphate  (intracellular)
   Genes: SPG_1043 or MetaCyc_GCA3_1043_MONOMER

6. 5,10-Methylenetetrahydrofolate:glycine hydroxymethyltransferase (MNXR2619_i), EC 2.1.2.1
   (6R)-5,10-methylenetetrahydrofolate + H2O + glycine <=> L-serine + (6S)-5,6,7,8-tetrahydrofolate  (intracellular)
   Genes: SPG_0949 or MetaCyc_GCA3_949_MONOMER

7. 5,10-methylenetetrahydromethanopterin:glycine hydroxymethyltransferase (MNXR18595_i), EC 2.1.2.-, 2.1.2.1
   H2O + glycine + 5,10-methylenetetrahydromethanopterin(3-) <=> L-serine + 5,6,7,8-tetrahydromethanopterin(3-)  (intracellular)
   Genes: SPG_0949

8. L-Serine:glyoxylate aminotransferase (MNXR5465_i), EC 2.6.1.45
   L-serine + glyoxylate <=> glycine + 3-hydroxypyruvate  (intracellular)
   Genes: SPG_0949

9. acetyl-CoA:phosphate acetyltransferase (MNXR4502_i), EC 2.3.1.8
   CoA + acetyl phosphate(2-) <=> acetyl-CoA(4-) + phosphate  (intracellular)
   Genes: SPG_1020 or MetaCyc_GCA3_1020_MONOMER

10. pyruvate:ferredoxin 2-oxidoreductase (CoA-acetylating) (MNXR56605_i), EC 1.2.7.-, 1.2.7.1
   H(+) + CO(2) + reduced ferredoxin + acetyl-CoA(4-) <=> CoA + oxidized ferredoxin + pyruvate  (intracellular)
   Genes: SPG_0238 or SPG_0424 or SPG_1062 or SPG_1063 or SPG_1064 or SPG_1065

11. ATP:pyruvate,water phosphotransferase (MNXR4414_i), EC 2.7.9.2
   H2O + pyruvate + ATP <=> 2 H(+) + AMP + phosphoenolpyruvate + phosphate  (intracellular)
   Genes: SPG_0823 or SPG_0824

12. 2-phospho-D-glycerate hydro-lyase (phosphoenolpyruvate-forming) (MNXR1898_i), EC 4.2.1.11
   H2O + phosphoenolpyruvate <=> 2-phospho-D-glycerate  (intracellular)
   Genes: SPG_1047 or MetaCyc_GCA3_1047_MONOMER

13. 2-Phospho-D-glycerate 2,3-phosphomutase (MNXR4195_i), EC 5.4.2.1, 5.4.2.4
   3-phospho-D-glycerate <=> 2-phospho-D-glycerate  (intracellular)
   Genes: SPG_0224 or SPG_0909 or SPG_1565 or MetaCyc_GCA3_29_MONOMER or MetaCyc_GCA3_224_MONOMER or MetaCyc_GCA3_909_MONOMER or MetaCyc_GCA3_1563_MONOMER

14. phosphate:oxaloacetate carboxy-lyase (adding phosphate;phosphoenolpyruvate-forming) (MNXR4381_i), EC 4.1.1.31
   H(+) + oxaloacetate + phosphate <=> CO(2) + H2O + phosphoenolpyruvate  (intracellular)
   Genes: SPG_0989

15. Formate:NAD+ oxidoreductase (MNXR2200_i), EC 1.2.1.2
   formate + NAD(+) <=> NADH(2-) + CO(2)  (intracellular)

16. 3-Phospho-D-glycerate:NAD+ 2-oxidoreductase (MNXR4184_i), EC 1.1.1.95
   H(+) + NADH(2-) + 3-phospho-hydroxypyruvate <=> 3-phospho-D-glycerate + NAD(+)  (intracellular)

17. (S)-malate:NAD+ oxidoreductase (MNXR3464_i), EC 1.1.1.299, 1.1.1.37, 1.1.1.38
   H(+) + NADH(2-) + oxaloacetate <=> NAD(+) + (S)-malate  (intracellular)
   Genes: MetaCyc_GCA3_1112_MONOMER

18. ATP:acetate phosphotransferase (MNXR390_i), EC 2.7.2.1, 2.7.2.15
   acetyl phosphate(2-) + ADP <=> acetate + ATP  (intracellular)
   Genes: SPG_1958 or MetaCyc_GCA3_1956_MONOMER

19. 3-Phosphoserine:2-oxoglutarate aminotransferase (MNXR32268_i), EC 2.6.1.52
   2-oxoglutarate + O-phospho-L-serine <=> 3-phospho-hydroxypyruvate + L-glutamate  (intracellular)

Genes: SPG_0549, MetaCyc_GCA3_549_MONOMER, SPG_1047, MetaCyc_GCA3_1047_MONOMER, SPG_0224, SPG_0909, SPG_1565, MetaCyc_GCA3_29_MONOMER, MetaCyc_GCA3_224_MONOMER, MetaCyc_GCA3_909_MONOMER, MetaCyc_GCA3_1563_MONOMER, SPG_0822, MetaCyc_GCA3_822_MONOMER, SPG_1043, MetaCyc_GCA3_1043_MONOMER, SPG_0949, MetaCyc_GCA3_949_MONOMER, SPG_1020, MetaCyc_GCA3_1020_MONOMER, SPG_1958, MetaCyc_GCA3_1956_MONOMER, SPG_0989, SPG_0238, SPG_0424, SPG_1062, SPG_1063, SPG_1064, SPG_1065, SPG_0823, SPG_0824, MetaCyc_GCA3_1112_MONOMER